Vitamin B2 metabolism in Escherichia coli MP021017 2
Subsystem of AGORA2 Escherichia coli MP021017 2, a genome-scale metabolic model of Escherichia coli MP021017 2, version 2.01. It holds 16 reactions and 20 genes.

1. 3,4-Dihydroxy-2-butanone-4-phosphate synthase, EC 4.1.99.12
   D-ribulose 5-phosphate(2-) => 3,4-dihydroxy-2-butanone 4-phosphate + Formate + proton  (cytosol)
   Genes: 1116058.3.3681_6.peg

2. riboflavin synthase, EC 2.5.1.9
   4-(1-D-Ribitylamino)-5-aminouracil + 3,4-dihydroxy-2-butanone 4-phosphate => 6,7-Dimethyl-8-(1-D-ribityl)lumazine + 2 Water + hydrogenphosphate  (cytosol)
   Genes: 1116058.3.643_8.peg

3. riboflavin synthase, EC 2.5.1.9
   2 6,7-Dimethyl-8-(1-D-ribityl)lumazine => 4-(1-D-Ribitylamino)-5-aminouracil + Riboflavin  (cytosol)
   Genes: 1116058.3.2000_10.peg

4. CTP:riboflavin 5-phosphotransferase
   CTP + Riboflavin <=> CDP + FMN + proton  (cytosol)
   Genes: WP_001300387.1

5. Acid Phosphatase (FMN), EC 3.1.3.2
   FMN + Water => hydrogenphosphate + Riboflavin  (cytosol)
   Genes: WP_000985541.1

6. Riboflavin Kinase, EC 2.7.1.26
   ATP + Riboflavin => ADP + FMN + proton  (cytosol)
   Genes: 1116058.3.296_19_17.peg

7. FMN Adenylyltransferase, EC 2.7.7.2
   ATP + FMN + proton => Flavin adenine dinucleotide oxidized + Diphosphate  (cytosol)
   Genes: 1116058.3.296_19_17.peg

8. FMN reductase, EC 1.5.1.29
   FMN + proton + Nicotinamide adenine dinucleotide - reduced => Reduced FMN + Nicotinamide adenine dinucleotide  (cytosol)
   Genes: ECMP0210172_RS06045 or WP_001028095.1

9. diaminohydroxyphosphoribosylaminopryrimidine deaminase (25drapp), EC 3.5.4.26
   2,5-Diamino-6-(ribosylamino)-4-(3H)-pyrimidinone 5-phosphate + Water + proton => 5-Amino-6-(5-phosphoribosylamino)uracil + Ammonium  (cytosol)
   Genes: 1116058.3.642_2_5.peg

10. 5-amino-6-(5-phosphoribosylamino)uracil reductase, EC 1.1.1.193
   5-Amino-6-(5-phosphoribosylamino)uracil + proton + Nicotinamide adenine dinucleotide phosphate - reduced => 5-Amino-6-(5-phosphoribitylamino)uracil + Nicotinamide adenine dinucleotide phosphate  (cytosol)
   Genes: 1116058.3.642_2_5.peg

11. pyrimidine phosphatase, EC 3.1.3.-
   5-Amino-6-(5-phosphoribitylamino)uracil + Water => 4-(1-D-Ribitylamino)-5-aminouracil + hydrogenphosphate  (cytosol)
   Genes: WP_001301338.1

12. Ferroxidase, EC 1.16.3.1
   4 Fe2+ + 4 proton + O2 => 4 Fe3+ + 2 Water  (cytosol)
   Genes: ECMP0210172_RS05390

13. GTP cyclohydrolase II, EC 3.5.4.25
   GTP + 3 Water => 2,5-Diamino-6-hydroxy-4-(5-phosphoribosylamino)-pyrimidine + Formate + 2 proton + Diphosphate  (cytosol)
   Genes: 1116058.3.1580.peg

14. diaminohydroxyphosphoribosylaminopyrimidine deaminase, EC 3.5.4.26
   2,5-Diamino-6-hydroxy-4-(5-phosphoribosylamino)-pyrimidine + Water + proton => 5-Amino-6-(5-phosphoribosylamino)uracil + Ammonium  (cytosol)
   Genes: (ECMP0210172_RS03285 and ECMP0210172_RS03285) or (WP_001295158.1 or ECMP0210172_RS17415)

15. GTP diphosphokinase, EC 2.7.6.5
   ATP + GTP => AMP + Guanosine 3-diphosphate 5-triphosphate + proton  (cytosol)
   Genes: ECMP0210172_RS16845 or ECMP0210172_RS21800 or WP_000226815.1

16. 5-Nucleotidase (dTMP), EC 3.1.3.35, 3.1.3.5, 3.1.3.89
   Water + NMN => hydrogenphosphate + N-Ribosylnicotinamide  (cytosol)
   Genes: ECMP0210172_RS03620 or ECMP0210172_RS24030